Glycerophospholipid metabolism in an organism or community that the file does not name
Subsystem of bin1_SPAdes_re-assembly_contigs.fa_assembly.RAST.mdl (vicru93/Community-scale-metabolic-modelling-in-AD), a genome-scale metabolic model of an organism or community that the file does not name. It holds 35 reactions and 20 genes.
The model file names no subsystems; reactions are grouped by the subsystem or pathway that their identifiers have in BiGG, VMH, KEGG or MetaCyc, so a group may be only a fragment of its pathway.

- ATP + octadecenoate + 2-Acyl-sn-glycero-3-phosphoglycerol octadec-11-enoyl -> PPi + AMP + H+ + Phosphatidylglycerol dioctadec-11-enoyl in the cytosol. 2-acyl-glycerophospho-glycerol acyltransferase (n-C18:1) (EC 2.3.1.40), encoded by bin1_SPAdes_re-assembly_contigs.fa_assembly.RAST.CDS.1141_mRNA and bin1_SPAdes_re-assembly_contigs.fa_assembly.RAST.CDS.1141.
- H+ + Myristoyl-ACP + 1-tetradecanoyl-sn-glycerol 3-phosphate -> ACP + 1,2-ditetradecanoyl-sn-glycerol 3-phosphate in the cytosol. 1-tetradecanoyl-sn-glycerol 3-phosphate O-acyltransferase (n-C14:0) (EC 2.3.1.51), encoded by bin1_SPAdes_re-assembly_contigs.fa_assembly.RAST.CDS.348 and bin1_SPAdes_re-assembly_contigs.fa_assembly.RAST.CDS.348_mRNA.
- CTP + 1,2-ditetradecanoyl-sn-glycerol 3-phosphate -> PPi + H+ + CDP-1,2-ditetradecanoylglycerol in the cytosol. CDP-diacylglycerol synthetase (n-C14:0) (EC 2.7.7.41), encoded by bin1_SPAdes_re-assembly_contigs.fa_assembly.RAST.CDS.1594 and bin1_SPAdes_re-assembly_contigs.fa_assembly.RAST.CDS.1594_mRNA.
- ATP + tetradecenoate + 2-Acyl-sn-glycero-3-phosphoethanolamine tetradec-7-enoyl -> PPi + AMP + H+ + phosphatidylethanolamine ditetradec-7-enoyl in the cytosol. 2-acyl-glycerophospho-ethanolamine acyltransferase (n-C14:1) (EC 2.3.1.40), encoded by bin1_SPAdes_re-assembly_contigs.fa_assembly.RAST.CDS.1141_mRNA and bin1_SPAdes_re-assembly_contigs.fa_assembly.RAST.CDS.1141.
- CTP + 1,2-ditetradec-7-enoyl-sn-glycerol 3-phosphate -> PPi + H+ + CDP-1,2-ditetradec-7-enoylglycerol in the cytosol. CDP-diacylglycerol synthetase (n-C14:1) (EC 2.7.7.41), encoded by bin1_SPAdes_re-assembly_contigs.fa_assembly.RAST.CDS.1594 and bin1_SPAdes_re-assembly_contigs.fa_assembly.RAST.CDS.1594_mRNA.
- ATP + ocdca + 2-Acyl-sn-glycero-3-phosphoethanolamine (n-C18:0) -> PPi + AMP + H+ + phosphatidylethanolamine dioctadecanoyl in the cytosol. 2-acyl-glycerophospho-ethanolamine acyltransferase (n-C18:0) (EC 2.3.1.40), encoded by bin1_SPAdes_re-assembly_contigs.fa_assembly.RAST.CDS.1141_mRNA and bin1_SPAdes_re-assembly_contigs.fa_assembly.RAST.CDS.1141.
- ATP + ocdca + 2-Acyl-sn-glycero-3-phosphoglycerol octadecanoyl -> PPi + AMP + H+ + Phosphatidylglycerol dioctadecanoyl in the cytosol. 2-acyl-glycerophospho-glycerol acyltransferase (n-C18:0) (EC 2.3.1.40), encoded by bin1_SPAdes_re-assembly_contigs.fa_assembly.RAST.CDS.1141_mRNA and bin1_SPAdes_re-assembly_contigs.fa_assembly.RAST.CDS.1141.
- H2O + Phosphatidylglycerophosphate dihexadec-9-enoyl -> Phosphate + H+ + Phosphatidylglycerol dihexadec-9-enoyl in the cytosol. phosphatidylglycerol phosphate phosphatase (n-C16:1) (EC 3.1.3.27), encoded by bin1_SPAdes_re-assembly_contigs.fa_assembly.RAST.CDS.575_mRNA and bin1_SPAdes_re-assembly_contigs.fa_assembly.RAST.CDS.575.
- NADP + Glycerol-3-phosphate <-> NADPH + H+ + Glycerone-phosphate in the cytosol. sn-Glycerol-3-phosphate:NADP+ 2-oxidoreductase (EC 1.1.1.94), encoded by bin1_SPAdes_re-assembly_contigs.fa_assembly.RAST.CDS.506 and bin1_SPAdes_re-assembly_contigs.fa_assembly.RAST.CDS.506_mRNA.
- NAD + Glycerol-3-phosphate <-> NADH + H+ + Glycerone-phosphate in the cytosol. sn-Glycerol-3-phosphate:NAD+ 2-oxidoreductase (EC 1.1.1.94, 1.1.1.8), encoded by bin1_SPAdes_re-assembly_contigs.fa_assembly.RAST.CDS.506 and bin1_SPAdes_re-assembly_contigs.fa_assembly.RAST.CDS.506_mRNA.
- ATP + hexadecenoate + 2-Acyl-sn-glycero-3-phosphoglycerol hexadec-9-enoyl -> PPi + AMP + H+ + Phosphatidylglycerol dihexadec-9-enoyl in the cytosol. 2-acyl-glycerophospho-glycerol acyltransferase (n-C16:1) (EC 2.3.1.40), encoded by bin1_SPAdes_re-assembly_contigs.fa_assembly.RAST.CDS.1141_mRNA and bin1_SPAdes_re-assembly_contigs.fa_assembly.RAST.CDS.1141.
- CTP + 1,2-didodecanoyl-sn-glycerol 3-phosphate -> PPi + H+ + CDP-1,2-didodecanoylglycerol in the cytosol. CDP-diacylglycerol synthetase (n-C12:0) (EC 2.7.7.41), encoded by bin1_SPAdes_re-assembly_contigs.fa_assembly.RAST.CDS.1594 and bin1_SPAdes_re-assembly_contigs.fa_assembly.RAST.CDS.1594_mRNA.
- Glycerol-3-phosphate + Dodecanoyl-ACP -> ACP + 1-dodecanoyl-sn-glycerol 3-phosphate in the cytosol. glycerol-3-phosphate acyltransferase (C12:0) (EC 2.3.1.15), encoded by bin1_SPAdes_re-assembly_contigs.fa_assembly.RAST.CDS.749 and bin1_SPAdes_re-assembly_contigs.fa_assembly.RAST.CDS.749_mRNA.
- ATP + Palmitate + 2-Acyl-sn-glycero-3-phosphoglycerol hexadecanoyl -> PPi + AMP + H+ + Phosphatidylglycerol dihexadecanoyl in the cytosol. 2-acyl-glycerophospho-glycerol acyltransferase (n-C16:0) (EC 2.3.1.40), encoded by bin1_SPAdes_re-assembly_contigs.fa_assembly.RAST.CDS.1141_mRNA and bin1_SPAdes_re-assembly_contigs.fa_assembly.RAST.CDS.1141.
- H2O + Phosphatidylglycerophosphate ditetradec-7-enoyl -> Phosphate + H+ + Phosphatidylglycerol ditetradec-7-enoyl in the cytosol. phosphatidylglycerol phosphate phosphatase (n-C14:1) (EC 3.1.3.27), encoded by bin1_SPAdes_re-assembly_contigs.fa_assembly.RAST.CDS.575_mRNA and bin1_SPAdes_re-assembly_contigs.fa_assembly.RAST.CDS.575.
- CTP + 1,2-dihexadec-9-enoyl-sn-glycerol 3-phosphate -> PPi + H+ + CDP-1,2-dihexadec-9-enoylglycerol in the cytosol. CDP-diacylglycerol synthetase (n-C16:1) (EC 2.7.7.41), encoded by bin1_SPAdes_re-assembly_contigs.fa_assembly.RAST.CDS.1594 and bin1_SPAdes_re-assembly_contigs.fa_assembly.RAST.CDS.1594_mRNA.
- ATP + Palmitate + 2-Acyl-sn-glycero-3-phosphoethanolamine (n-C16:0) -> PPi + AMP + H+ + phosphatidylethanolamine dihexadecanoyl in the cytosol. 2-acyl-glycerophospho-ethanolamine acyltransferase (n-C16:0) (EC 2.3.1.40), encoded by bin1_SPAdes_re-assembly_contigs.fa_assembly.RAST.CDS.1141_mRNA and bin1_SPAdes_re-assembly_contigs.fa_assembly.RAST.CDS.1141.
- H+ + Octadecenoyl-ACP + 1-octadec-11-enoyl-sn-glycerol 3-phosphate -> ACP + 1,2-dioctadec-11-enoyl-sn-glycerol 3-phosphate in the cytosol. 1-octadec-7-enoyl-sn-glycerol 3-phosphate O-acyltransferase (n-C18:1) (EC 2.3.1.51), encoded by bin1_SPAdes_re-assembly_contigs.fa_assembly.RAST.CDS.348 and bin1_SPAdes_re-assembly_contigs.fa_assembly.RAST.CDS.348_mRNA.
- CTP + 1,2-dioctadec-11-enoyl-sn-glycerol 3-phosphate -> PPi + H+ + CDP-1,2-dioctadec-11-enoylglycerol in the cytosol. CDP-diacylglycerol synthetase (n-C18:1) (EC 2.7.7.41), encoded by bin1_SPAdes_re-assembly_contigs.fa_assembly.RAST.CDS.1594 and bin1_SPAdes_re-assembly_contigs.fa_assembly.RAST.CDS.1594_mRNA.
- H2O + Phosphatidylglycerophosphate ditetradecanoyl -> Phosphate + H+ + Phosphatidylglycerol ditetradecanoyl in the cytosol. phosphatidylglycerol phosphate phosphatase (n-C14:0) (EC 3.1.3.27), encoded by bin1_SPAdes_re-assembly_contigs.fa_assembly.RAST.CDS.575_mRNA and bin1_SPAdes_re-assembly_contigs.fa_assembly.RAST.CDS.575.
- H2O + Phosphatidylglycerophosphate didodecanoyl -> Phosphate + H+ + Phosphatidylglycerol didodecanoyl in the cytosol. phosphatidylglycerol phosphate phosphatase (n-C14:0) (EC 3.1.3.27), encoded by bin1_SPAdes_re-assembly_contigs.fa_assembly.RAST.CDS.575_mRNA and bin1_SPAdes_re-assembly_contigs.fa_assembly.RAST.CDS.575.
- CTP + 1,2-dihexadecanoyl-sn-glycerol 3-phosphate -> PPi + H+ + CDP-1,2-dihexadecanoylglycerol in the cytosol. CDP-diacylglycerol synthetase (n-C16:0) (EC 2.7.7.41), encoded by bin1_SPAdes_re-assembly_contigs.fa_assembly.RAST.CDS.1594 and bin1_SPAdes_re-assembly_contigs.fa_assembly.RAST.CDS.1594_mRNA.
- ATP + octadecenoate + 2-Acyl-sn-glycero-3-phosphoethanolamine octadec-11-enoyl -> PPi + AMP + H+ + phosphatidylethanolamine dioctadec-11-enoyl in the cytosol. 2-acyl-glycerophospho-ethanolamine acyltransferase (n-C18:1) (EC 2.3.1.40), encoded by bin1_SPAdes_re-assembly_contigs.fa_assembly.RAST.CDS.1141_mRNA and bin1_SPAdes_re-assembly_contigs.fa_assembly.RAST.CDS.1141.
- 2 H+ + Glycerol-3-phosphate + Tetradecenoyl-ACP -> ACP + 1-tetradec-7-enoyl-sn-glycerol 3-phosphate in the cytosol. glycerol-3-phosphate acyltransferase (C14:1) (EC 2.3.1.15), encoded by bin1_SPAdes_re-assembly_contigs.fa_assembly.RAST.CDS.749 and bin1_SPAdes_re-assembly_contigs.fa_assembly.RAST.CDS.749_mRNA.
- 2 H+ + Glycerol-3-phosphate + Palmitoyl-ACP -> ACP + 1-hexadecanoyl-sn-glycerol 3-phosphate in the cytosol. glycerol-3-phosphate acyltransferase (C16:0) (EC 2.3.1.15), encoded by bin1_SPAdes_re-assembly_contigs.fa_assembly.RAST.CDS.749 and bin1_SPAdes_re-assembly_contigs.fa_assembly.RAST.CDS.749_mRNA.
- H2O + Phosphatidylglycerophosphate dihexadecanoyl -> Phosphate + H+ + Phosphatidylglycerol dihexadecanoyl in the cytosol. phosphatidylglycerol phosphate phosphatase (n-C16:0) (EC 3.1.3.27), encoded by bin1_SPAdes_re-assembly_contigs.fa_assembly.RAST.CDS.575_mRNA and bin1_SPAdes_re-assembly_contigs.fa_assembly.RAST.CDS.575.
- H2O + Phosphatidylglycerophosphate dioctadec-11-enoyl -> Phosphate + H+ + Phosphatidylglycerol dioctadec-11-enoyl in the cytosol. phosphatidylglycerol phosphate phosphatase (n-C18:1) (EC 3.1.3.27), encoded by bin1_SPAdes_re-assembly_contigs.fa_assembly.RAST.CDS.575_mRNA and bin1_SPAdes_re-assembly_contigs.fa_assembly.RAST.CDS.575.
- NADH + H+ + Acetol <-> NAD + (R)-1,2-Propanediol in the cytosol. aldose reductase (acetol), encoded by bin1_SPAdes_re-assembly_contigs.fa_assembly.RAST.CDS.1587 and bin1_SPAdes_re-assembly_contigs.fa_assembly.RAST.CDS.1587_mRNA and bin1_SPAdes_re-assembly_contigs.fa_assembly.RAST.CDS.432 and bin1_SPAdes_re-assembly_contigs.fa_assembly.RAST.CDS.432_mRNA and bin1_SPAdes_re-assembly_contigs.fa_assembly.RAST.CDS.1936 and bin1_SPAdes_re-assembly_contigs.fa_assembly.RAST.CDS.1936_mRNA and bin1_SPAdes_re-assembly_contigs.fa_assembly.RAST.CDS.1937 and bin1_SPAdes_re-assembly_contigs.fa_assembly.RAST.CDS.1937_mRNA.
- Octadecanoyl-ACP + H+ + Glycerol-3-phosphate -> 1-octadecanoyl-sn-glycerol 3-phosphate + ACP in the cytosol. glycerol-3-phosphate acyltransferase (C18:0) (EC 2.3.1.15), no gene assigned.
- 2 H+ + Octadecanoyl-ACP + 1-octadecanoyl-sn-glycerol 3-phosphate -> ACP + 1,2-dioctadecanoyl-sn-glycerol 3-phosphate in the cytosol. 1-octadecanoyl-sn-glycerol 3-phosphate O-acyltransferase (n-C18:0) (EC 2.3.1.51), no gene assigned.
- CTP + 1,2-dioctadecanoyl-sn-glycerol 3-phosphate -> PPi + H+ + CDP-1,2-dioctadecanoylglycerol in the cytosol. CDP-diacylglycerol synthetase (n-C18:0) (EC 2.7.7.41), encoded by bin1_SPAdes_re-assembly_contigs.fa_assembly.RAST.CDS.1594 and bin1_SPAdes_re-assembly_contigs.fa_assembly.RAST.CDS.1594_mRNA.
- L-Serine + CDP-1,2-dioctadecanoylglycerol -> CMP + 2 H+ + phosphatidylserine dioctadecanoyl in the cytosol. Phosphatidylserine syntase (n-C18:0) (EC 2.7.8.8), no gene assigned.
- phosphatidylserine dioctadecanoyl + 2 H+ -> CO2 + phosphatidylethanolamine dioctadecanoyl in the cytosol. Phosphatidylserine decarboxylase (n-C18:0) (EC 4.1.1.65), no gene assigned.
- Glycerol-3-phosphate + CDP-1,2-dioctadecanoylglycerol -> CMP + Phosphatidylglycerophosphate dioctadecanoyl in the cytosol. Phosphatidylglycerol synthase (n-C18:0) (EC 2.7.8.5), no gene assigned.
- H2O + Phosphatidylglycerophosphate dioctadecanoyl -> Phosphate + H+ + Phosphatidylglycerol dioctadecanoyl in the cytosol. phosphatidylglycerol phosphate phosphatase (n-C18:0) (EC 3.1.3.27), encoded by bin1_SPAdes_re-assembly_contigs.fa_assembly.RAST.CDS.575_mRNA and bin1_SPAdes_re-assembly_contigs.fa_assembly.RAST.CDS.575.

Genes: bin1_SPAdes_re-assembly_contigs.fa_assembly.RAST.CDS.1141_mRNA, bin1_SPAdes_re-assembly_contigs.fa_assembly.RAST.CDS.1141, bin1_SPAdes_re-assembly_contigs.fa_assembly.RAST.CDS.348, bin1_SPAdes_re-assembly_contigs.fa_assembly.RAST.CDS.348_mRNA, bin1_SPAdes_re-assembly_contigs.fa_assembly.RAST.CDS.1594, bin1_SPAdes_re-assembly_contigs.fa_assembly.RAST.CDS.1594_mRNA, bin1_SPAdes_re-assembly_contigs.fa_assembly.RAST.CDS.575_mRNA, bin1_SPAdes_re-assembly_contigs.fa_assembly.RAST.CDS.575, bin1_SPAdes_re-assembly_contigs.fa_assembly.RAST.CDS.506, bin1_SPAdes_re-assembly_contigs.fa_assembly.RAST.CDS.506_mRNA, bin1_SPAdes_re-assembly_contigs.fa_assembly.RAST.CDS.749, bin1_SPAdes_re-assembly_contigs.fa_assembly.RAST.CDS.749_mRNA, bin1_SPAdes_re-assembly_contigs.fa_assembly.RAST.CDS.1587, bin1_SPAdes_re-assembly_contigs.fa_assembly.RAST.CDS.1587_mRNA, bin1_SPAdes_re-assembly_contigs.fa_assembly.RAST.CDS.432, bin1_SPAdes_re-assembly_contigs.fa_assembly.RAST.CDS.432_mRNA, bin1_SPAdes_re-assembly_contigs.fa_assembly.RAST.CDS.1936, bin1_SPAdes_re-assembly_contigs.fa_assembly.RAST.CDS.1936_mRNA, bin1_SPAdes_re-assembly_contigs.fa_assembly.RAST.CDS.1937, bin1_SPAdes_re-assembly_contigs.fa_assembly.RAST.CDS.1937_mRNA